Alanine and aspartate metabolism in Streptococcus pneumoniae SPAR95
Subsystem of AGORA2 Streptococcus pneumoniae SPAR95, a genome-scale metabolic model of Streptococcus pneumoniae SPAR95, version 2.01. It holds 9 reactions and 10 genes.

1. L-alanine dehydrogenase (ALAD_L), EC 1.4.1.1
   L-alanine + H2O + NAD+ → H+ + NADH + Ammonium + Pyruvate  (cytosol)
   Genes: 1159212.3.920.peg or 1159212.3.921.peg

2. Alanine Racemase (ALAR), EC 5.1.1.1
   L-alanine ⇌ D-alanine  (cytosol)
   Genes: 1159212.3.1624.peg

3. D-alanine--D-alanine ligase (EC 6.3.2.4) (ALAALA)
   2 D-alanine + ATP → ADP + D-Alanyl-D-alanine + H+ + phosphate  (cytosol)

4. Argininosuccinate Lyase (ARGSL), EC 4.3.2.1
   N(omega)-(L-Arginino)succinate ⇌ L-arginine + Fumarate  (cytosol)
   Genes: 1159212.3.110_26.peg or 1159212.3.51_25.peg

5. Argininosuccinate Synthase (ARGSS), EC 6.3.4.5
   L-aspartate + ATP + L-citrulline → AMP + N(omega)-(L-Arginino)succinate + H+ + Diphosphate  (cytosol)
   Genes: 1159212.3.109_23.peg

6. Asparagine Synthase (Glutamine-Hydrolysing) (ASNS1), EC 6.3.5.4
   L-aspartate + ATP + L-glutamine + H2O → AMP + L-asparagine + L-glutamate + H+ + Diphosphate  (cytosol)
   Genes: 1159212.3.139_11.peg

7. L-Asparagine Amidohydrolase / Cyanoamino Acid Metabolism / Nitrogen Metabolism Ec:3.5.1.1 Ec:3.5.1.38 (r0127)
   L-asparagine + H2O → L-aspartate + Ammonium  (cytosol)
   Genes: 1159212.3.1978_15.peg

8. asparagine synthetase (ASNS2), EC 6.3.1.1
   L-aspartate + ATP + Ammonium → AMP + L-asparagine + H+ + Diphosphate  (cytosol)
   Genes: 1159212.3.1950.peg

9. Aspartate Transaminase (ASPTA), EC 2.6.1.1
   2-Oxoglutarate + L-aspartate ⇌ L-glutamate + Oxaloacetate  (cytosol)
   Genes: 1159212.3.1470.peg

Genes: 1159212.3.920.peg, 1159212.3.921.peg, 1159212.3.1624.peg, 1159212.3.110_26.peg, 1159212.3.51_25.peg, 1159212.3.109_23.peg, 1159212.3.139_11.peg, 1159212.3.1950.peg, 1159212.3.1470.peg, 1159212.3.1978_15.peg